Glycerolipid metabolism in Mobilibacterium timonense
Subsystem of 1871012.0 (lanl/friendlyNets), a genome-scale metabolic model of Mobilibacterium timonense. It holds 3 reactions and 6 genes.
The model file names no subsystems; reactions are grouped by the subsystem or pathway that their identifiers have in BiGG, VMH, KEGG or MetaCyc, so a group may be only a fragment of its pathway.

1. ATP:glycerol 3-phosphotransferase (rxn00615_c0), EC 2.7.1.30
   Glycerol + ATP => ADP + H+ + Glycerol-3-phosphate  (cytosol)
   Genes: MBM6990644.1

2. Glycerol:NAD+ oxidoreductase (rxn00763_c0), EC 1.1.1.-, 1.1.1.1, 1.1.1.21
   NAD + Glycerol <=> NADH + H+ + D-Glyceraldehyde  (cytosol)
   Genes: MBM6991593.1 or MBM6991108.1 or MBM6991592.1

3. D-Glyceraldehyde:NAD+ oxidoreductase (rxn01286_c0), EC 1.2.1.3
   H2O + NAD + D-Glyceraldehyde => NADH + 2 H+ + Glycerate  (cytosol)
   Genes: MBM6990463.1 or MBM6990220.1